Clostridium difficile 630 (csbl/Jenior_CdifficileGENRE_2021): Polycyclic aromatic hydrocarbon degradation
Organism: Clostridioides difficile 630
3 reactions and 2 genes.
The model file names no subsystems; reactions are grouped by the subsystem or pathway that their identifiers have in BiGG, VMH, KEGG or MetaCyc, so a group may be only a fragment of its pathway.

1. aldehyde dehydrogenase [EC:1.2.1.-] (rxn03921_c)
   H2O + NAD + 1-Hydroxy-2-naphthaldehyde <=> NADH + 2 H+ + 1-Hydroxy-2-naphthoate  (cytosol)
   Genes: 272563.8.peg.3377

2. 2-hydroxy-6-oxo-6-(2-carboxyphenyl)-hexa-2,4-dienoate hydrolase (rxn07609_c), EC 3.7.1.-
   H2O + 2-Hydroxy-6-oxo-6-(2-carboxyphenyl)-hexa-2,4-dienoate <=> H+ + Oxopent-4-enoate + Phthalate  (cytosol)
   Genes: 272563.8.peg.3588

3. 2-formylbenzoate:NAD+ oxidoreductase (rxn03915_c), EC 1.2.1.78
   H2O + NAD + o-Formylbenzoic acid <=> NADH + 2 H+ + Phthalate  (cytosol)
   Genes: 272563.8.peg.3377

Genes: 272563.8.peg.3377, 272563.8.peg.3588